Path2Models BMID000000141230: Biosynthesis of type II polyketide products
Organism: Spirosoma linguale (strain ATCC 33905 / DSM 74 / LMG 10896)
1 reaction and 3 genes.
The model assigns no subsystems; reactions are grouped by the KEGG pathway of their KEGG reaction, so a group may be only a fragment of its pathway. Arrows are two-way because the pipeline did not curate directions.

- 2 H(+) + NADH(2-) + flavin mononucleotide <=> FMNH2 + NAD(+) in the intracellular. FMNH2:NAD+ oxidoreductase (EC 1.5.1.-, 1.5.1.29, 1.5.1.39, 1.5.1.41, 1.5.1.42), encoded by MetaCyc_GHKB_2859_MONOMER or MetaCyc_GHKB_3343_MONOMER or MetaCyc_GHKB_6404_MONOMER.

Genes: MetaCyc_GHKB_2859_MONOMER, MetaCyc_GHKB_3343_MONOMER, MetaCyc_GHKB_6404_MONOMER